One subsystem of Pseudomonas_E_iridis_S13_bc10_testmultiplegenomes (TheMEMOLab/SalmonMicrobialGenomeAtlas_SMGA), a genome-scale metabolic model of an organism or community that the file does not name: 7 reactions and 25 genes.

reaction | equation | compartment | EC | gene rule | PMID
N-acetylglutamate synthase | Acetyl-CoA + L-glutamate -> N-acetyl-L-glutamate(2-) + CoA + H+ | cytosol | 2.3.1.1 | (Pseudomonas_E_iridis_S13_bc10__testmultiplegenomes.RAST.CDS.60 or Pseudomonas_E_iridis_S13_bc10__testmultiplegenomes.RAST.CDS.4817) or (Pseudomonas_E_iridis_S13_bc10__testmultiplegenomes.RAST.CDS.157 or Pseudomonas_E_iridis_S13_bc10__testmultiplegenomes.RAST.CDS.5629 or Pseudomonas_E_iridis_S13_bc10__testmultiplegenomes.RAST.CDS.1933 or Pseudomonas_E_iridis_S13_bc10__testmultiplegenomes.RAST.CDS.1195 or Pseudomonas_E_iridis_S13_bc10__testmultiplegenomes.RAST.CDS.5360 or Pseudomonas_E_iridis_S13_bc10__testmultiplegenomes.RAST.CDS.2166 or Pseudomonas_E_iridis_S13_bc10__testmultiplegenomes.RAST.CDS.5742 or Pseudomonas_E_iridis_S13_bc10__testmultiplegenomes.RAST.CDS.1290 or Pseudomonas_E_iridis_S13_bc10__testmultiplegenomes.RAST.CDS.5269 or Pseudomonas_E_iridis_S13_bc10__testmultiplegenomes.RAST.CDS.1680 or Pseudomonas_E_iridis_S13_bc10__testmultiplegenomes.RAST.CDS.944 or Pseudomonas_E_iridis_S13_bc10__testmultiplegenomes.RAST.CDS.1880 or Pseudomonas_E_iridis_S13_bc10__testmultiplegenomes.RAST.CDS.1020 or Pseudomonas_E_iridis_S13_bc10__testmultiplegenomes.RAST.CDS.144 or Pseudomonas_E_iridis_S13_bc10__testmultiplegenomes.RAST.CDS.760 or Pseudomonas_E_iridis_S13_bc10__testmultiplegenomes.RAST.CDS.1838) | -
Acetylornithine deacetylase, reversible | N(2)-acetyl-L-ornithine + H2O <-> Acetate + Ornithine | cytosol | - | Pseudomonas_E_iridis_S13_bc10__testmultiplegenomes.RAST.CDS.4816 | -
ornithine carbamoyltransferase | Carbamoyl phosphate + Ornithine <-> L-citrulline + H+ + phosphate | cytosol | 2.1.3.3 | Pseudomonas_E_iridis_S13_bc10__testmultiplegenomes.RAST.CDS.102 or Pseudomonas_E_iridis_S13_bc10__testmultiplegenomes.RAST.CDS.5764 | -
Ornithine Decarboxylase | H+ + Ornithine -> CO2 + Putrescine | cytosol | 4.1.1.17 | Pseudomonas_E_iridis_S13_bc10__testmultiplegenomes.RAST.CDS.3653 | -
Spermidine Synthase | S-Adenosylmethioninamine + Putrescine -> 5-Methylthioadenosine + H+ + Spermidine | cytosol | 2.5.1.16 | Pseudomonas_E_iridis_S13_bc10__testmultiplegenomes.RAST.CDS.2704 or Pseudomonas_E_iridis_S13_bc10__testmultiplegenomes.RAST.CDS.499 | -
N-acetyl-g-glutamyl-phosphate reductase | 2-acetamido-5-oxopentanoate + NADP+ + phosphate <-> N-acetyl-L-gamma-glutamyl phosphate(3-) + H+ + NADPH | cytosol | 1.2.1.38 | Pseudomonas_E_iridis_S13_bc10__testmultiplegenomes.RAST.CDS.5155 | -
L-Glutamate 5-Semialdehyde Dehydratase (Spontaneous) | L-Glutamate 5-semialdehyde -> 1-Pyrroline-5-carboxylate + H2O + H+ | cytosol | - | - | -

Subsystem: Urea cycle